AGORA2 Acinetobacter baumannii AB900: Drug metabolism
Organism: Acinetobacter baumannii AB900
6 reactions and 3 genes.

- Chloramphenicol + H+ + NADPH <-> H2O + NADP+ + Nitrosochloramphenicol in the cytosol. Chloramphenicol Microbiota nitroreduction, encoded by 557601.3.1677.peg or 557601.3.3511.peg or 557601.3.826.peg.
- 4 H+ [cytosol] + 0.5 O2 [cytosol] + Ubiquinol-8 [cytosol] -> H2O [cytosol] + 4 H+ [periplasm] + Ubiquinone-8 [cytosol]. Cytochrome Cbb3 oxidase (Ubiquinol), periplasmatic, no gene assigned.
- Clonazepam + 3 H+ + 3 NADPH <-> 7-Aminoclonazepam + 2 H2O + 3 NADP+ in the cytosol. Clonazepam Microbiota nitroreduction, encoded by 557601.3.1677.peg or 557601.3.3511.peg or 557601.3.826.peg.
- ATP [cytosol] + H2O [cytosol] + potassium [periplasm] -> ADP [cytosol] + H+ [periplasm] + potassium [cytosol] + phosphate [cytosol]. H+/K+ Gastric/Non-Gastric P-ATPase And ABC ATPase, periplasmatic (EC 3.6.3.10, 3.6.3.12), no gene assigned.
- 3 H+ + 3 NADPH + Nitrazepam, Benzalin, Neozepam <-> 7-Amino Nitrozepam + 2 H2O + 3 NADP+ in the cytosol. Nitrazepam Microbiota nitroreduction, encoded by 557601.3.1677.peg or 557601.3.3511.peg or 557601.3.826.peg.
- 2 H+ [periplasm] + NADH [cytosol] + NADP+ [cytosol] -> 2 H+ [cytosol] + NAD+ [cytosol] + NADPH [cytosol]. NAD(P) transhydrogenase, periplasmatic (EC 1.6.1.1), no gene assigned.

Genes: 557601.3.1677.peg, 557601.3.3511.peg, 557601.3.826.peg